Shewanella_sp__S7_bc7__testmultiplegenomes_RAST_fbamodel_SEED_model (TheMEMOLab/SalmonMicrobialGenomeAtlas_SMGA): Transport
Organism: Shewanella sp. S7
121 reactions and 131 genes.
The model file names no subsystems; reactions are grouped by the subsystem or pathway that their identifiers have in BiGG, VMH, KEGG or MetaCyc, so a group may be only a fragment of its pathway.

reaction | equation | compartment | EC | gene rule | PMID
rxn05561_c0: Transport of dicarboxylates extracellular | H+ [extracellular_0] + Fumarate [extracellular_0] <-> H+ [cytosol_0] + Fumarate [cytosol_0] | several | 2.A.56.-.- | Shewanella_sp._S7_bc7__testmultiplegenomes.RAST.CDS.2914 or Shewanella_sp._S7_bc7__testmultiplegenomes.RAST.CDS.962 or Shewanella_sp._S7_bc7__testmultiplegenomes.RAST.CDS.3198 | -
rxn08734_c0: hydrogenase (ubiquinone-8: 2 protons) (periplasm) | 2 H+ [cytosol_0] + H2 [cytosol_0] + Ubiquinone-8 [cytosol_0] -> 2 H+ [extracellular_0] + Ubiquinol-8 [cytosol_0] | several | 1.18.99.1 | Shewanella_sp._S7_bc7__testmultiplegenomes.RAST.CDS.1120 or Shewanella_sp._S7_bc7__testmultiplegenomes.RAST.CDS.3625 | -
rxn09295_c0: NAD(P) transhydrogenase (periplasm) | NADH [cytosol_0] + NADP [cytosol_0] + 2 H+ [extracellular_0] -> NAD [cytosol_0] + NADPH [cytosol_0] + 2 H+ [cytosol_0] | several | 1.6.1.1 | Shewanella_sp._S7_bc7__testmultiplegenomes.RAST.CDS.1671 or Shewanella_sp._S7_bc7__testmultiplegenomes.RAST.CDS.1672 or Shewanella_sp._S7_bc7__testmultiplegenomes.RAST.CDS.1671 | -
rxn05466_c0: Ammonia transport via diffusion | NH3 [extracellular_0] <-> NH3 [cytosol_0] | several | - | Shewanella_sp._S7_bc7__testmultiplegenomes.RAST.CDS.1820 or Shewanella_sp._S7_bc7__testmultiplegenomes.RAST.CDS.3456 | -
rxn05145_c0: phosphate transporting ATPase | H2O [cytosol_0] + ATP [cytosol_0] + Phosphate [extracellular_0] -> ADP [cytosol_0] + 2 Phosphate [cytosol_0] + H+ [cytosol_0] | several | 3.6.3.27, 3.A.1.7.-, 7.3.2.1 | Shewanella_sp._S7_bc7__testmultiplegenomes.RAST.CDS.4016 or Shewanella_sp._S7_bc7__testmultiplegenomes.RAST.CDS.4186 or Shewanella_sp._S7_bc7__testmultiplegenomes.RAST.CDS.4188 or (Shewanella_sp._S7_bc7__testmultiplegenomes.RAST.CDS.4207 or Shewanella_sp._S7_bc7__testmultiplegenomes.RAST.CDS.1585 or Shewanella_sp._S7_bc7__testmultiplegenomes.RAST.CDS.1586 or Shewanella_sp._S7_bc7__testmultiplegenomes.RAST.CDS.1471 or Shewanella_sp._S7_bc7__testmultiplegenomes.RAST.CDS.4405) or Shewanella_sp._S7_bc7__testmultiplegenomes.RAST.CDS.4187 | -
rxn05488_c0: acetate reversible transport via proton symport | Acetate [extracellular_0] + H+ [extracellular_0] <-> Acetate [cytosol_0] + H+ [cytosol_0] | several | 2.A.1.13.- | Shewanella_sp._S7_bc7__testmultiplegenomes.RAST.CDS.3719 | -
rxn05602_c0: L-lactate reversible transport via proton symport | H+ [extracellular_0] + L-Lactate [extracellular_0] <-> H+ [cytosol_0] + L-Lactate [cytosol_0] | several | - | Shewanella_sp._S7_bc7__testmultiplegenomes.RAST.CDS.3988 or Shewanella_sp._S7_bc7__testmultiplegenomes.RAST.CDS.1948 | -
rxn05312_c0: Inorganic phosphate transporter | Phosphate [cytosol_0] + H+ [cytosol_0] -> Phosphate [extracellular_0] + H+ [extracellular_0] | several | 2.A.20.-.- | Shewanella_sp._S7_bc7__testmultiplegenomes.RAST.CDS.3581 or Shewanella_sp._S7_bc7__testmultiplegenomes.RAST.CDS.1701 | -
rxn05559_c0: formate transport in via proton symport | Formate [extracellular_0] + H+ [extracellular_0] <-> Formate [cytosol_0] + H+ [cytosol_0] | several | - | Shewanella_sp._S7_bc7__testmultiplegenomes.RAST.CDS.823 | -
rxn10114_c0: formate dehydrogenase (quinone-8: 2 protons) | Formate [cytosol_0] + 3 H+ [cytosol_0] + Ubiquinone-8 [cytosol_0] -> CO2 [cytosol_0] + 2 H+ [extracellular_0] + Ubiquinol-8 [cytosol_0] | several | 1.2.2.1 | (Shewanella_sp._S7_bc7__testmultiplegenomes.RAST.CDS.2698 or Shewanella_sp._S7_bc7__testmultiplegenomes.RAST.CDS.2283 or Shewanella_sp._S7_bc7__testmultiplegenomes.RAST.CDS.2287) and Shewanella_sp._S7_bc7__testmultiplegenomes.RAST.CDS.2697 and (Shewanella_sp._S7_bc7__testmultiplegenomes.RAST.CDS.2695 or Shewanella_sp._S7_bc7__testmultiplegenomes.RAST.CDS.2696) | -
rxn09001_c0: Nitrate reductase (Ubiquinol-8) (periplasm) | 2 H+ [cytosol_0] + Nitrate [cytosol_0] + Ubiquinol-8 [cytosol_0] -> H2O [cytosol_0] + 2 H+ [extracellular_0] + Nitrite [cytosol_0] + Ubiquinone-8 [cytosol_0] | several | 1.7.99.4 | Shewanella_sp._S7_bc7__testmultiplegenomes.RAST.CDS.28 and (Shewanella_sp._S7_bc7__testmultiplegenomes.RAST.CDS.27 or Shewanella_sp._S7_bc7__testmultiplegenomes.RAST.CDS.3410) | -
rxn05226_c0: D glucose transport via PEP Pyr PTS | D-Glucose [extracellular_0] + Phosphoenolpyruvate [cytosol_0] -> Pyruvate [cytosol_0] + D-glucose-6-phosphate [cytosol_0] | several | - | Shewanella_sp._S7_bc7__testmultiplegenomes.RAST.CDS.124 or Shewanella_sp._S7_bc7__testmultiplegenomes.RAST.CDS.123 or Shewanella_sp._S7_bc7__testmultiplegenomes.RAST.CDS.4094 or Shewanella_sp._S7_bc7__testmultiplegenomes.RAST.CDS.746 or Shewanella_sp._S7_bc7__testmultiplegenomes.RAST.CDS.125 or Shewanella_sp._S7_bc7__testmultiplegenomes.RAST.CDS.4094 | -
rxn05647_c0: salicin transport via PEP:Pyr PTS | Phosphoenolpyruvate [cytosol_0] + Salicin [extracellular_0] <-> Pyruvate [cytosol_0] + Salicin-6P [cytosol_0] | several | - | Shewanella_sp._S7_bc7__testmultiplegenomes.RAST.CDS.124 | -
rxn05569_c0: D-glucosamine transport via PEP:Pyr PTS | Phosphoenolpyruvate [cytosol_0] + GLUM [extracellular_0] <-> Pyruvate [cytosol_0] + D-Glucosamine phosphate [cytosol_0] | several | - | Shewanella_sp._S7_bc7__testmultiplegenomes.RAST.CDS.124 | -
rxn05560_c0: D-fructose transport via PEP:Pyr PTS | Phosphoenolpyruvate [cytosol_0] + D-Fructose [extracellular_0] <-> Pyruvate [cytosol_0] + D-fructose-1-phosphate [cytosol_0] | several | - | Shewanella_sp._S7_bc7__testmultiplegenomes.RAST.CDS.124 | -
rxn05617_c0: mannitol transport via PEP:Pyr PTS | Phosphoenolpyruvate [cytosol_0] + D-Mannitol [extracellular_0] <-> Pyruvate [cytosol_0] + D-mannitol-1-phosphate [cytosol_0] | several | - | Shewanella_sp._S7_bc7__testmultiplegenomes.RAST.CDS.124 | -
rxn05607_c0: maltose transport via PEP:Pyr PTS | Phosphoenolpyruvate [cytosol_0] + Maltose [extracellular_0] <-> Pyruvate [cytosol_0] + maltose-6-phosphate [cytosol_0] | several | - | Shewanella_sp._S7_bc7__testmultiplegenomes.RAST.CDS.124 | -
rxn05655_c0: sucrose transport via PEP:Pyr PTS | Phosphoenolpyruvate [cytosol_0] + Sucrose [extracellular_0] <-> Pyruvate [cytosol_0] + 6-Phosphosucrose [cytosol_0] | several | - | Shewanella_sp._S7_bc7__testmultiplegenomes.RAST.CDS.124 | -
rxn05567_c0: Galactitol transport via PEP:Pyr PTS | Phosphoenolpyruvate [cytosol_0] + Dulcose [extracellular_0] <-> Pyruvate [cytosol_0] + Galactitol 1-phosphate [cytosol_0] | several | - | Shewanella_sp._S7_bc7__testmultiplegenomes.RAST.CDS.124 | -
rxn05485_c0: N-Acetyl-D-glucosamine transport via PEP:Pyr PTS | Phosphoenolpyruvate [cytosol_0] + N-Acetyl-D-glucosamine [extracellular_0] <-> Pyruvate [cytosol_0] + N-Acetyl-D-glucosamine 6-phosphate [cytosol_0] | several | - | Shewanella_sp._S7_bc7__testmultiplegenomes.RAST.CDS.124 | -
rxn05501_c0: arbutin transport via PEP:Pyr PTS | Phosphoenolpyruvate [cytosol_0] + Ursin [extracellular_0] <-> Pyruvate [cytosol_0] + Arbutin-6P [cytosol_0] | several | - | Shewanella_sp._S7_bc7__testmultiplegenomes.RAST.CDS.124 | -
rxn09242_c0: D-sorbitol transport via PEP:Pyr PTS (periplasm) | Phosphoenolpyruvate [cytosol_0] + Sorbitol [extracellular_0] <-> Pyruvate [cytosol_0] + Sorbitol 6-phosphate [cytosol_0] | several | - | Shewanella_sp._S7_bc7__testmultiplegenomes.RAST.CDS.124 | -
rxn05610_c0: D-mannose transport via PEP:Pyr PTS | Phosphoenolpyruvate [cytosol_0] + D-Mannose [extracellular_0] <-> Pyruvate [cytosol_0] + D-mannose-6-phosphate [cytosol_0] | several | - | Shewanella_sp._S7_bc7__testmultiplegenomes.RAST.CDS.124 | -
rxn02005_c0: trehalose transport via PEP:Pyr PTS | Phosphoenolpyruvate [cytosol_0] + TRHL [extracellular_0] <-> Pyruvate [cytosol_0] + Trehalose 6-phosphate [cytosol_0] | several | - | Shewanella_sp._S7_bc7__testmultiplegenomes.RAST.CDS.124 | -
rxn05651_c0: sulfate transport in via proton symport | Sulfate [extracellular_0] + H+ [extracellular_0] <-> Sulfate [cytosol_0] + H+ [cytosol_0] | several | 2.A.53.-.- | Shewanella_sp._S7_bc7__testmultiplegenomes.RAST.CDS.2207 or Shewanella_sp._S7_bc7__testmultiplegenomes.RAST.CDS.2206 | -
rxn05468_c0: O2 transport via diffusion | O2 [extracellular_0] -> O2 [cytosol_0] | several | - | unknown gene | -
rxn14427_c0: Nitrate reductase cytochrome-c type (2 protons translocated) | 3 H+ [extracellular_0] + Nitrate [cytosol_0] + Cytochrome-C-red [cytosol_0] -> H2O [cytosol_0] + Nitrite [cytosol_0] + Cytochrome-C-ox [cytosol_0] | several | - | Shewanella_sp._S7_bc7__testmultiplegenomes.RAST.CDS.28 or (Shewanella_sp._S7_bc7__testmultiplegenomes.RAST.CDS.27 or Shewanella_sp._S7_bc7__testmultiplegenomes.RAST.CDS.3410) or (Shewanella_sp._S7_bc7__testmultiplegenomes.RAST.CDS.3411 or Shewanella_sp._S7_bc7__testmultiplegenomes.RAST.CDS.26) | -
rxn05467_c0: CO2 transporter via diffusion | CO2 [extracellular_0] <-> CO2 [cytosol_0] | several | - | unknown gene | -
rxn10471_c0: Methane Transport | Methane [extracellular_0] <-> Methane [cytosol_0] | several | - | unknown gene | -
rxn05209_c0: Proton sodium antiport | 2 H+ [cytosol_0] + Na+ [extracellular_0] <-> 2 H+ [extracellular_0] + Na+ [cytosol_0] | several | - | Shewanella_sp._S7_bc7__testmultiplegenomes.RAST.CDS.2533 or Shewanella_sp._S7_bc7__testmultiplegenomes.RAST.CDS.710 or Shewanella_sp._S7_bc7__testmultiplegenomes.RAST.CDS.864 or Shewanella_sp._S7_bc7__testmultiplegenomes.RAST.CDS.441 or (Shewanella_sp._S7_bc7__testmultiplegenomes.RAST.CDS.2192 or Shewanella_sp._S7_bc7__testmultiplegenomes.RAST.CDS.198 or Shewanella_sp._S7_bc7__testmultiplegenomes.RAST.CDS.3901) or (Shewanella_sp._S7_bc7__testmultiplegenomes.RAST.CDS.3901 or Shewanella_sp._S7_bc7__testmultiplegenomes.RAST.CDS.2192 or Shewanella_sp._S7_bc7__testmultiplegenomes.RAST.CDS.198) or Shewanella_sp._S7_bc7__testmultiplegenomes.RAST.CDS.2569 or Shewanella_sp._S7_bc7__testmultiplegenomes.RAST.CDS.3871 or Shewanella_sp._S7_bc7__testmultiplegenomes.RAST.CDS.2838 or Shewanella_sp._S7_bc7__testmultiplegenomes.RAST.CDS.2840 or Shewanella_sp._S7_bc7__testmultiplegenomes.RAST.CDS.2837 or Shewanella_sp._S7_bc7__testmultiplegenomes.RAST.CDS.2839 or Shewanella_sp._S7_bc7__testmultiplegenomes.RAST.CDS.3018 or Shewanella_sp._S7_bc7__testmultiplegenomes.RAST.CDS.101 | -
rxn08691_c0: hydrogen transport via diffusion (extracellular to periplasm) | H2 [cytosol_0] <-> H2 [extracellular_0] | several | - | unknown gene | -
rxn05319_c0: H2Ot5 | H2O [extracellular_0] <-> H2O [cytosol_0] | several | - | Shewanella_sp._S7_bc7__testmultiplegenomes.RAST.CDS.3848 | -
rxn05654_c0: Transport of succinate extracellular | Succinate [extracellular_0] + H+ [extracellular_0] <-> Succinate [cytosol_0] + H+ [cytosol_0] | several | 2.A.56.-.- | Shewanella_sp._S7_bc7__testmultiplegenomes.RAST.CDS.3719 or Shewanella_sp._S7_bc7__testmultiplegenomes.RAST.CDS.2914 or Shewanella_sp._S7_bc7__testmultiplegenomes.RAST.CDS.962 or Shewanella_sp._S7_bc7__testmultiplegenomes.RAST.CDS.3198 | -
rxn10344_c0: Lead (Pb+2) ABC transporter | H2O [cytosol_0] + ATP [cytosol_0] + Pb [cytosol_0] -> ADP [cytosol_0] + Phosphate [cytosol_0] + H+ [cytosol_0] + Pb [extracellular_0] | several | - | Shewanella_sp._S7_bc7__testmultiplegenomes.RAST.CDS.240 or Shewanella_sp._S7_bc7__testmultiplegenomes.RAST.CDS.4157 or Shewanella_sp._S7_bc7__testmultiplegenomes.RAST.CDS.239 | -
rxn11268_c0: phosphate ABC transporter permease protein | PPi [cytosol_0] + H+ [cytosol_0] -> PPi [extracellular_0] + H+ [extracellular_0] | several | - | Shewanella_sp._S7_bc7__testmultiplegenomes.RAST.CDS.3581 or Shewanella_sp._S7_bc7__testmultiplegenomes.RAST.CDS.1701 | -
rxn05687_c0: Transport of putrescine extracellular | H+ [extracellular_0] + Putrescine [extracellular_0] -> H+ [cytosol_0] + Putrescine [cytosol_0] | several | - | Shewanella_sp._S7_bc7__testmultiplegenomes.RAST.CDS.2230 | -
rxn09214_c0: putrescine/ornithine antiporter (periplasm) | Ornithine [cytosol_0] + Putrescine [extracellular_0] <-> Ornithine [extracellular_0] + Putrescine [cytosol_0] | several | - | Shewanella_sp._S7_bc7__testmultiplegenomes.RAST.CDS.2230 | -
rxn05516_c0: Cadmium translocating P type ATPase | H2O [cytosol_0] + ATP [cytosol_0] + Cd2+ [cytosol_0] -> ADP [cytosol_0] + Phosphate [cytosol_0] + H+ [cytosol_0] + Cd2+ [extracellular_0] | several | 3.6.3.3, 3.6.3.46, 3.A.3.-.- | Shewanella_sp._S7_bc7__testmultiplegenomes.RAST.CDS.239 or Shewanella_sp._S7_bc7__testmultiplegenomes.RAST.CDS.4157 or Shewanella_sp._S7_bc7__testmultiplegenomes.RAST.CDS.240 | -
rxn05517_c0: cadminum transport out via antiport | H+ [extracellular_0] + K+ [extracellular_0] + Cd2+ [cytosol_0] <-> H+ [cytosol_0] + K+ [cytosol_0] + Cd2+ [extracellular_0] | several | - | Shewanella_sp._S7_bc7__testmultiplegenomes.RAST.CDS.378 | -
rxn08192_c0: Cob(1)alamin transport via ABC system (periplasm) | H2O [cytosol_0] + ATP [cytosol_0] + Cbl [extracellular_0] -> ADP [cytosol_0] + Phosphate [cytosol_0] + H+ [cytosol_0] + Cbl [cytosol_0] | several | 3.6.3.33 | Shewanella_sp._S7_bc7__testmultiplegenomes.RAST.CDS.1607 | -
rxn05316_c0: INSt2r | H+ [extracellular_0] + Inosine [extracellular_0] <-> H+ [cytosol_0] + Inosine [cytosol_0] | several | - | Shewanella_sp._S7_bc7__testmultiplegenomes.RAST.CDS.904 | -
rxn10157_c0: Succintate transport via proton symport (3 H) | Succinate [extracellular_0] + 3 H+ [extracellular_0] -> Succinate [cytosol_0] + 3 H+ [cytosol_0] | several | - | Shewanella_sp._S7_bc7__testmultiplegenomes.RAST.CDS.2914 or Shewanella_sp._S7_bc7__testmultiplegenomes.RAST.CDS.3198 | -
rxn05198_c0: Transport of cytidine extracellular | H+ [extracellular_0] + Cytidine [extracellular_0] <-> H+ [cytosol_0] + Cytidine [cytosol_0] | several | - | Shewanella_sp._S7_bc7__testmultiplegenomes.RAST.CDS.904 | -
rxn05514_c0: calcium transport in/out via proton antiporter | Ca2+ [cytosol_0] + H+ [extracellular_0] <-> Ca2+ [extracellular_0] + H+ [cytosol_0] | several | 2.A.19.-.- | Shewanella_sp._S7_bc7__testmultiplegenomes.RAST.CDS.2972 or Shewanella_sp._S7_bc7__testmultiplegenomes.RAST.CDS.1634 | -
rxn05200_c0: Transport of thymidine extracellular | H+ [extracellular_0] + Thymidine [extracellular_0] <-> H+ [cytosol_0] + Thymidine [cytosol_0] | several | - | Shewanella_sp._S7_bc7__testmultiplegenomes.RAST.CDS.904 | -
rxn05595_c0: potassium irreversible transport via proton symporter | H+ [extracellular_0] + K+ [extracellular_0] <-> H+ [cytosol_0] + K+ [cytosol_0] | several | 2.A.37.-.- | Shewanella_sp._S7_bc7__testmultiplegenomes.RAST.CDS.12 or Shewanella_sp._S7_bc7__testmultiplegenomes.RAST.CDS.2623 or (Shewanella_sp._S7_bc7__testmultiplegenomes.RAST.CDS.2618 or Shewanella_sp._S7_bc7__testmultiplegenomes.RAST.CDS.2622) | -
rxn05317_c0: Transport of deoxyadenosine extracellular | H+ [extracellular_0] + Deoxyadenosine [extracellular_0] <-> H+ [cytosol_0] + Deoxyadenosine [cytosol_0] | several | - | Shewanella_sp._S7_bc7__testmultiplegenomes.RAST.CDS.904 | -
rxn05199_c0: Uridine permease | H+ [extracellular_0] + Uridine [extracellular_0] <-> H+ [cytosol_0] + Uridine [cytosol_0] | several | - | Shewanella_sp._S7_bc7__testmultiplegenomes.RAST.CDS.904 | -
rxn10162_c0: Hexadecanoate transport via proton symport | H+ [extracellular_0] + Palmitate [extracellular_0] <-> H+ [cytosol_0] + Palmitate [cytosol_0] | several | - | Shewanella_sp._S7_bc7__testmultiplegenomes.RAST.CDS.3011 or Shewanella_sp._S7_bc7__testmultiplegenomes.RAST.CDS.925 | -
rxn05205_c0: Transport of deoxycytidine extracellular | H+ [extracellular_0] + Deoxycytidine [extracellular_0] <-> H+ [cytosol_0] + Deoxycytidine [cytosol_0] | several | - | Shewanella_sp._S7_bc7__testmultiplegenomes.RAST.CDS.1404 or Shewanella_sp._S7_bc7__testmultiplegenomes.RAST.CDS.1630 | -
rxn05307_c0: SERt2 | L-Serine [extracellular_0] + H+ [extracellular_0] <-> L-Serine [cytosol_0] + H+ [cytosol_0] | several | 2.A.42.-.- | Shewanella_sp._S7_bc7__testmultiplegenomes.RAST.CDS.3507 | -
rxn05217_c0: Aspartate-H+ symport | L-Aspartate [extracellular_0] + H+ [extracellular_0] <-> L-Aspartate [cytosol_0] + H+ [cytosol_0] | several | - | Shewanella_sp._S7_bc7__testmultiplegenomes.RAST.CDS.2748 or Shewanella_sp._S7_bc7__testmultiplegenomes.RAST.CDS.592 | -
rxn10155_c0: L-asparate transport via proton symport (3 H) | L-Aspartate [extracellular_0] + 3 H+ [extracellular_0] -> L-Aspartate [cytosol_0] + 3 H+ [cytosol_0] | several | - | Shewanella_sp._S7_bc7__testmultiplegenomes.RAST.CDS.2914 or Shewanella_sp._S7_bc7__testmultiplegenomes.RAST.CDS.3198 | -
rxn05496_c0: L-alanine transport in via proton symport | L-Alanine [extracellular_0] + H+ [extracellular_0] -> L-Alanine [cytosol_0] + H+ [cytosol_0] | several | - | Shewanella_sp._S7_bc7__testmultiplegenomes.RAST.CDS.3762 | -
rxn05163_c0: putrescine transport via ABC system | H2O [cytosol_0] + ATP [cytosol_0] + Putrescine [extracellular_0] -> ADP [cytosol_0] + Phosphate [cytosol_0] + H+ [cytosol_0] + Putrescine [cytosol_0] | several | 3.6.3.31 | (Shewanella_sp._S7_bc7__testmultiplegenomes.RAST.CDS.3815 and Shewanella_sp._S7_bc7__testmultiplegenomes.RAST.CDS.3817 and Shewanella_sp._S7_bc7__testmultiplegenomes.RAST.CDS.3816) or Shewanella_sp._S7_bc7__testmultiplegenomes.RAST.CDS.3814 | -
rxn05148_c0: Heme transport via ABC system | H2O [cytosol_0] + ATP [cytosol_0] + Heme [extracellular_0] -> ADP [cytosol_0] + Phosphate [cytosol_0] + Heme [cytosol_0] + H+ [cytosol_0] | several | - | Shewanella_sp._S7_bc7__testmultiplegenomes.RAST.CDS.2839 or Shewanella_sp._S7_bc7__testmultiplegenomes.RAST.CDS.2838 or Shewanella_sp._S7_bc7__testmultiplegenomes.RAST.CDS.2840 or Shewanella_sp._S7_bc7__testmultiplegenomes.RAST.CDS.2837 | -
rxn05494_c0: D alanine transport via proton symport | H+ [extracellular_0] + D-Alanine [extracellular_0] <-> H+ [cytosol_0] + D-Alanine [cytosol_0] | several | 2.A.3.1.- | Shewanella_sp._S7_bc7__testmultiplegenomes.RAST.CDS.3762 | -
rxn05566_c0: D-galactose transport in via proton symport | H+ [extracellular_0] + Galactose [extracellular_0] <-> H+ [cytosol_0] + Galactose [cytosol_0] | several | - | Shewanella_sp._S7_bc7__testmultiplegenomes.RAST.CDS.308 | -
rxn08762_c0: K plus importing ATPase | H2O [cytosol_0] + ATP [cytosol_0] + K+ [extracellular_0] -> ADP [cytosol_0] + Phosphate [cytosol_0] + H+ [cytosol_0] + K+ [cytosol_0] | several | 3.6.3.10, 3.6.3.12, 7.2.2.d | Shewanella_sp._S7_bc7__testmultiplegenomes.RAST.CDS.15 or Shewanella_sp._S7_bc7__testmultiplegenomes.RAST.CDS.16 or Shewanella_sp._S7_bc7__testmultiplegenomes.RAST.CDS.14 | -
rxn08475_c0: iron (II) transport via diffusion (extracellular to periplasm) | Fe2+ [cytosol_0] <-> Fe2+ [extracellular_0] | several | - | Shewanella_sp._S7_bc7__testmultiplegenomes.RAST.CDS.4242 | -
rxn05484_c0: acetoacetate transport via proton symport | H+ [extracellular_0] + Acetoacetate [extracellular_0] <-> H+ [cytosol_0] + Acetoacetate [cytosol_0] | several | - | Shewanella_sp._S7_bc7__testmultiplegenomes.RAST.CDS.1222 | -
rxn05683_c0: Butyrate transport via proton symport reversible | H+ [extracellular_0] + Butyrate [extracellular_0] <-> H+ [cytosol_0] + Butyrate [cytosol_0] | several | - | Shewanella_sp._S7_bc7__testmultiplegenomes.RAST.CDS.1222 | -
rxn05181_c0: Glycine betaine transport via ABC system | H2O [cytosol_0] + ATP [cytosol_0] + BET [extracellular_0] -> ADP [cytosol_0] + Phosphate [cytosol_0] + H+ [cytosol_0] + BET [cytosol_0] | several | 3.A.1.12.- | Shewanella_sp._S7_bc7__testmultiplegenomes.RAST.CDS.782 | -
rxn05215_c0: Alanine Sodium symporter | L-Alanine [extracellular_0] + Na+ [extracellular_0] -> L-Alanine [cytosol_0] + Na+ [cytosol_0] | several | - | Shewanella_sp._S7_bc7__testmultiplegenomes.RAST.CDS.3762 | -
rxn05663_c0: L-tryptophan transport in via proton symport | L-Tryptophan [extracellular_0] + H+ [extracellular_0] <-> L-Tryptophan [cytosol_0] + H+ [cytosol_0] | several | 2.A.3.1.- | Shewanella_sp._S7_bc7__testmultiplegenomes.RAST.CDS.2364 | -
rxn05153_c0: sulfate transporting ATPase | H2O [cytosol_0] + ATP [cytosol_0] + Sulfate [extracellular_0] -> ADP [cytosol_0] + Phosphate [cytosol_0] + Sulfate [cytosol_0] + H+ [cytosol_0] | several | 3.6.3.25 | ((Shewanella_sp._S7_bc7__testmultiplegenomes.RAST.CDS.2454 or Shewanella_sp._S7_bc7__testmultiplegenomes.RAST.CDS.3707) and (Shewanella_sp._S7_bc7__testmultiplegenomes.RAST.CDS.3710 or Shewanella_sp._S7_bc7__testmultiplegenomes.RAST.CDS.2452) and (Shewanella_sp._S7_bc7__testmultiplegenomes.RAST.CDS.3708 or Shewanella_sp._S7_bc7__testmultiplegenomes.RAST.CDS.2453) and (Shewanella_sp._S7_bc7__testmultiplegenomes.RAST.CDS.3706 or Shewanella_sp._S7_bc7__testmultiplegenomes.RAST.CDS.2455)) or Shewanella_sp._S7_bc7__testmultiplegenomes.RAST.CDS.815 | -
rxn05195_c0: ATP phosphohydrolase ferric ion transporting | H2O [cytosol_0] + ATP [cytosol_0] + fe3 [extracellular_0] -> ADP [cytosol_0] + Phosphate [cytosol_0] + H+ [cytosol_0] + fe3 [cytosol_0] | several | 3.6.3.30, 7.2.2.e | unknown gene | -
rxn10163_c0: Tetradecanoate transport via proton symport | H+ [extracellular_0] + Myristic acid [extracellular_0] <-> H+ [cytosol_0] + Myristic acid [cytosol_0] | several | - | Shewanella_sp._S7_bc7__testmultiplegenomes.RAST.CDS.925 or Shewanella_sp._S7_bc7__testmultiplegenomes.RAST.CDS.3011 | -
rxn08241_c0: cobalt (Co+2) transport via diffusion (extracellular to periplasm) | Co2+ [cytosol_0] <-> Co2+ [extracellular_0] | several | - | Shewanella_sp._S7_bc7__testmultiplegenomes.RAST.CDS.598 or Shewanella_sp._S7_bc7__testmultiplegenomes.RAST.CDS.1827 | -
rxn05204_c0: Guanosine ion-coupled transport | H+ [extracellular_0] + Guanosine [extracellular_0] <-> H+ [cytosol_0] + Guanosine [cytosol_0] | several | - | Shewanella_sp._S7_bc7__testmultiplegenomes.RAST.CDS.904 | -
rxn08715_c0: Mercury (Hg+2) ABC transporter (periplasm) | H2O [cytosol_0] + ATP [cytosol_0] + Hg2+ [cytosol_0] -> ADP [cytosol_0] + Phosphate [cytosol_0] + H+ [cytosol_0] + Hg2+ [extracellular_0] | several | - | Shewanella_sp._S7_bc7__testmultiplegenomes.RAST.CDS.240 or Shewanella_sp._S7_bc7__testmultiplegenomes.RAST.CDS.239 or Shewanella_sp._S7_bc7__testmultiplegenomes.RAST.CDS.4157 | -
rxn05160_c0: monosaccharide transporting ATPase | H2O [cytosol_0] + ATP [cytosol_0] + D-Ribose [extracellular_0] -> ADP [cytosol_0] + Phosphate [cytosol_0] + H+ [cytosol_0] + D-Ribose [cytosol_0] | several | 3.6.3.17 | Shewanella_sp._S7_bc7__testmultiplegenomes.RAST.CDS.310 | -
rxn05201_c0: Hypoxanthine ion-coupled transport | H+ [extracellular_0] + HYXN [extracellular_0] <-> H+ [cytosol_0] + HYXN [cytosol_0] | several | - | Shewanella_sp._S7_bc7__testmultiplegenomes.RAST.CDS.1392 | -
rxn10043_c0: cytochrome-c oxidase (H+/e- = 2) | 0.5 O2 [cytosol_0] + 6 H+ [cytosol_0] + 2 Cytochrome c2+ [cytosol_0] -> H2O [cytosol_0] + 4 H+ [extracellular_0] + 2 Cytochrome c3+ [cytosol_0] | several | 1.9.3.1 | Shewanella_sp._S7_bc7__testmultiplegenomes.RAST.CDS.2371 and Shewanella_sp._S7_bc7__testmultiplegenomes.RAST.CDS.2368 and Shewanella_sp._S7_bc7__testmultiplegenomes.RAST.CDS.2369 | -
rxn05176_c0: thiosulfate transport via ABC system | H2O [cytosol_0] + ATP [cytosol_0] + H2S2O3 [extracellular_0] -> ADP [cytosol_0] + Phosphate [cytosol_0] + H+ [cytosol_0] + H2S2O3 [cytosol_0] | several | 3.6.3.25, 7.3.2.d | (Shewanella_sp._S7_bc7__testmultiplegenomes.RAST.CDS.2455 or Shewanella_sp._S7_bc7__testmultiplegenomes.RAST.CDS.3706) or (Shewanella_sp._S7_bc7__testmultiplegenomes.RAST.CDS.3710 or Shewanella_sp._S7_bc7__testmultiplegenomes.RAST.CDS.2452) | -
rxn05301_c0: TYRt6 | H+ [extracellular_0] + L-Tyrosine [extracellular_0] <-> H+ [cytosol_0] + L-Tyrosine [cytosol_0] | several | 2.A.3.1.- | Shewanella_sp._S7_bc7__testmultiplegenomes.RAST.CDS.524 or Shewanella_sp._S7_bc7__testmultiplegenomes.RAST.CDS.3606 | -
rxn05596_c0: potassium transport out via proton antiport | H+ [extracellular_0] + K+ [cytosol_0] -> H+ [cytosol_0] + K+ [extracellular_0] | several | 2.A.37.-.- | Shewanella_sp._S7_bc7__testmultiplegenomes.RAST.CDS.3217 | -
rxn05187_c0: Vitamin ABC transport | H2O [cytosol_0] + ATP [cytosol_0] + Vitamin B12 [extracellular_0] -> ADP [cytosol_0] + Phosphate [cytosol_0] + H+ [cytosol_0] + Vitamin B12 [cytosol_0] | several | - | Shewanella_sp._S7_bc7__testmultiplegenomes.RAST.CDS.1607 | -
rxn08213_c0: choline transport via proton symport (periplasm) | H+ [extracellular_0] + Choline [extracellular_0] <-> H+ [cytosol_0] + Choline [cytosol_0] | several | - | Shewanella_sp._S7_bc7__testmultiplegenomes.RAST.CDS.4194 | -
rxn05197_c0: Uracil permease | H+ [extracellular_0] + Uracil [extracellular_0] <-> H+ [cytosol_0] + Uracil [cytosol_0] | several | 2.A.40.-.- | Shewanella_sp._S7_bc7__testmultiplegenomes.RAST.CDS.4427 or Shewanella_sp._S7_bc7__testmultiplegenomes.RAST.CDS.4427 | -
rxn05155_c0: ATP phosphohydrolase polar amino acid importing | H2O [cytosol_0] + ATP [cytosol_0] + L-Glutamine [extracellular_0] -> ADP [cytosol_0] + Phosphate [cytosol_0] + L-Glutamine [cytosol_0] + H+ [cytosol_0] | several | 3.6.3.21, 7.4.2.1 | Shewanella_sp._S7_bc7__testmultiplegenomes.RAST.CDS.1644 or Shewanella_sp._S7_bc7__testmultiplegenomes.RAST.CDS.1642 | -
rxn09678_c0: L-glutamine reversible transport via proton symport | L-Glutamine [extracellular_0] + H+ [extracellular_0] <-> H+ [cytosol_0] + L-Glutamine [cytosol_0] | several | - | unknown gene | -
rxn10161_c0: Octadecanoate transport via proton symport | H+ [extracellular_0] + ocdca [extracellular_0] <-> H+ [cytosol_0] + ocdca [cytosol_0] | several | - | Shewanella_sp._S7_bc7__testmultiplegenomes.RAST.CDS.3011 or Shewanella_sp._S7_bc7__testmultiplegenomes.RAST.CDS.925 | -
rxn10570_c0: Methanol diffusion | Methanol [extracellular_0] <-> Methanol [cytosol_0] | several | - | unknown gene | -
rxn05206_c0: Potassium uptake | K+ [cytosol_0] -> K+ [extracellular_0] | several | 1.A.1.-.- | Shewanella_sp._S7_bc7__testmultiplegenomes.RAST.CDS.3090 or Shewanella_sp._S7_bc7__testmultiplegenomes.RAST.CDS.1920 | -
rxn05605_c0: Maltose permease MAL31 | H+ [extracellular_0] + L-Malate [extracellular_0] <-> H+ [cytosol_0] + L-Malate [cytosol_0] | several | 2.A.56.-.- | Shewanella_sp._S7_bc7__testmultiplegenomes.RAST.CDS.2914 or Shewanella_sp._S7_bc7__testmultiplegenomes.RAST.CDS.3198 | -
rxn05305_c0: L lysine transport out via proton antiport reversible | L-Lysine [cytosol_0] + H+ [extracellular_0] <-> L-Lysine [extracellular_0] + H+ [cytosol_0] | several | - | Shewanella_sp._S7_bc7__testmultiplegenomes.RAST.CDS.3673 or Shewanella_sp._S7_bc7__testmultiplegenomes.RAST.CDS.483 or Shewanella_sp._S7_bc7__testmultiplegenomes.RAST.CDS.788 or Shewanella_sp._S7_bc7__testmultiplegenomes.RAST.CDS.103 or Shewanella_sp._S7_bc7__testmultiplegenomes.RAST.CDS.139 or Shewanella_sp._S7_bc7__testmultiplegenomes.RAST.CDS.4181 | -
rxn05491_c0: adenine transport in via proton symport | H+ [extracellular_0] + Adenine [extracellular_0] <-> H+ [cytosol_0] + Adenine [cytosol_0] | several | - | Shewanella_sp._S7_bc7__testmultiplegenomes.RAST.CDS.904 | -
rxn08070_c0: Adenosylcobalamin transport via ABC system (periplasm) | H2O [cytosol_0] + ATP [cytosol_0] + Calomide [extracellular_0] -> ADP [cytosol_0] + Phosphate [cytosol_0] + H+ [cytosol_0] + Calomide [cytosol_0] | several | 3.6.3.33 | Shewanella_sp._S7_bc7__testmultiplegenomes.RAST.CDS.1607 | -
rxn05669_c0: L-valine transport in via proton symport | H+ [extracellular_0] + L-Valine [extracellular_0] <-> L-Valine [cytosol_0] + H+ [cytosol_0] | several | - | unknown gene | -
rxn09696_c0: S adenosylmethionine permease SAM3 | S-Adenosyl-L-methionine [extracellular_0] + H+ [extracellular_0] <-> H+ [cytosol_0] + S-Adenosyl-L-methionine [cytosol_0] | several | - | unknown gene | -
rxn09690_c0: L-cysteine reversible transport via proton symport | L-Cysteine [extracellular_0] + H+ [extracellular_0] -> L-Cysteine [cytosol_0] + H+ [cytosol_0] | several | - | unknown gene | -
rxn05303_c0: ARGt2 | H+ [extracellular_0] + L-Arginine [extracellular_0] <-> L-Arginine [cytosol_0] + H+ [cytosol_0] | several | - | unknown gene | -
rxn09693_c0: Biotin uptake | BIOT [extracellular_0] + H+ [extracellular_0] <-> H+ [cytosol_0] + BIOT [cytosol_0] | several | - | unknown gene | -
rxn05255_c0: folate transport via proton simport | H+ [extracellular_0] + Folate [extracellular_0] <-> H+ [cytosol_0] + Folate [cytosol_0] | several | - | unknown gene | -
rxn12666_c0: Pyridoxal transport | Pyridoxal [extracellular_0] <-> Pyridoxal [cytosol_0] | several | - | unknown gene | -
rxn05508_c0: L-asparagine transport in via proton symport | L-Asparagine [extracellular_0] + H+ [extracellular_0] <-> H+ [cytosol_0] + L-Asparagine [cytosol_0] | several | - | unknown gene | -
rxn05243_c0: Branched chain amino acid:H+ symporter (Leucine) | L-Leucine [extracellular_0] + H+ [extracellular_0] <-> H+ [cytosol_0] + L-Leucine [cytosol_0] | several | - | unknown gene | -
rxn09657_c0: Thiamine transporter | Thiamin [extracellular_0] + H+ [extracellular_0] <-> Thiamin [cytosol_0] + H+ [cytosol_0] | several | - | unknown gene | -
rxn05645_c0: riboflavin transport in via proton symport | H+ [extracellular_0] + Riboflavin [extracellular_0] <-> Riboflavin [cytosol_0] + H+ [cytosol_0] | several | - | unknown gene | -
rxn05306_c0: PHEt6 | H+ [extracellular_0] + L-Phenylalanine [extracellular_0] <-> L-Phenylalanine [cytosol_0] + H+ [cytosol_0] | several | 2.A.3.1.- | unknown gene | -
rxn05300_c0: THRt2 | H+ [extracellular_0] + L-Threonine [extracellular_0] <-> L-Threonine [cytosol_0] + H+ [cytosol_0] | several | - | unknown gene | -
rxn05308_c0: Pantothenate reversible transport via proton symport | PAN [extracellular_0] + H+ [extracellular_0] <-> H+ [cytosol_0] + PAN [cytosol_0] | several | - | unknown gene | -
rxn09672_c0: L-methionine reversible transport via proton symport | H+ [extracellular_0] + L-Methionine [extracellular_0] -> H+ [cytosol_0] + L-Methionine [cytosol_0] | several | - | unknown gene | -
rxn05582_c0: glycine transport in/out via proton symport | H+ [extracellular_0] + Glycine [extracellular_0] <-> Glycine [cytosol_0] + H+ [cytosol_0] | several | 2.A.3.1.- | unknown gene | -
rxn05244_c0: Branched chain amino acid:H+ symporter (Isoleucine) | H+ [extracellular_0] + L-Isoleucine [extracellular_0] <-> H+ [cytosol_0] + L-Isoleucine [cytosol_0] | several | - | unknown gene | -
rxn05299_c0: HISt2 | H+ [extracellular_0] + L-Histidine [extracellular_0] <-> L-Histidine [cytosol_0] + H+ [cytosol_0] | several | - | unknown gene | -
rxn05310_c0: Nicotinate transport Plasma membrane | Niacin [extracellular_0] <-> Niacin [cytosol_0] | several | - | unknown gene | -
rxn05528_c0: Copper transporting ATPase | H2O [cytosol_0] + ATP [cytosol_0] + Cu2+ [cytosol_0] -> ADP [cytosol_0] + Phosphate [cytosol_0] + Cu2+ [extracellular_0] + H+ [cytosol_0] | several | 3.6.3.-, 3.6.3.4, 3.A.3.-.- | Shewanella_sp._S7_bc7__testmultiplegenomes.RAST.CDS.239 or Shewanella_sp._S7_bc7__testmultiplegenomes.RAST.CDS.4157 or Shewanella_sp._S7_bc7__testmultiplegenomes.RAST.CDS.227 or Shewanella_sp._S7_bc7__testmultiplegenomes.RAST.CDS.240 | -
rxn10481_c0: Copper transport via ABC system | H2O [cytosol_0] + ATP [cytosol_0] + Cu2+ [extracellular_0] -> ADP [cytosol_0] + Phosphate [cytosol_0] + Cu2+ [cytosol_0] + H+ [cytosol_0] | several | - | Shewanella_sp._S7_bc7__testmultiplegenomes.RAST.CDS.240 or Shewanella_sp._S7_bc7__testmultiplegenomes.RAST.CDS.227 or Shewanella_sp._S7_bc7__testmultiplegenomes.RAST.CDS.239 or Shewanella_sp._S7_bc7__testmultiplegenomes.RAST.CDS.4157 | -
rxn05221_c0: Na plus Proline L symporter | L-Proline [extracellular_0] + Na+ [extracellular_0] <-> L-Proline [cytosol_0] + Na+ [cytosol_0] | several | - | Shewanella_sp._S7_bc7__testmultiplegenomes.RAST.CDS.2498 or Shewanella_sp._S7_bc7__testmultiplegenomes.RAST.CDS.924 | -
rxn05638_c0: L-proline transport in via proton symport | H+ [cytosol_0] + L-Proline [cytosol_0] -> H+ [extracellular_0] + L-Proline [extracellular_0] | several | - | unknown gene | -
rxn05165_c0: nonpolar amino acid transporting ATPase | H2O [cytosol_0] + ATP [cytosol_0] + L-Proline [extracellular_0] -> ADP [cytosol_0] + Phosphate [cytosol_0] + H+ [cytosol_0] + L-Proline [cytosol_0] | several | 3.6.3.22 | Shewanella_sp._S7_bc7__testmultiplegenomes.RAST.CDS.782 | -
rxn05298_c0: Na plus glutamate symport | L-Glutamate [extracellular_0] + Na+ [extracellular_0] <-> L-Glutamate [cytosol_0] + Na+ [cytosol_0] | several | - | Shewanella_sp._S7_bc7__testmultiplegenomes.RAST.CDS.839 or Shewanella_sp._S7_bc7__testmultiplegenomes.RAST.CDS.2748 or Shewanella_sp._S7_bc7__testmultiplegenomes.RAST.CDS.3742 or Shewanella_sp._S7_bc7__testmultiplegenomes.RAST.CDS.1841 or Shewanella_sp._S7_bc7__testmultiplegenomes.RAST.CDS.3510 | -
rxn05297_c0: GLUt2 | L-Glutamate [cytosol_0] + H+ [cytosol_0] -> L-Glutamate [extracellular_0] + H+ [extracellular_0] | several | - | Shewanella_sp._S7_bc7__testmultiplegenomes.RAST.CDS.592 or Shewanella_sp._S7_bc7__testmultiplegenomes.RAST.CDS.2748 | -
rxn05150_c0: zinc transport via ABC system | H2O [cytosol_0] + ATP [cytosol_0] + Zn2+ [extracellular_0] -> ADP [cytosol_0] + Phosphate [cytosol_0] + Zn2+ [cytosol_0] + H+ [cytosol_0] | several | 3.A.1.15.-, 7.2.2.s | Shewanella_sp._S7_bc7__testmultiplegenomes.RAST.CDS.1915 or Shewanella_sp._S7_bc7__testmultiplegenomes.RAST.CDS.1914 | -
rxn05315_c0: ZN2t4 | Zn2+ [cytosol_0] + H+ [extracellular_0] + K+ [extracellular_0] <-> Zn2+ [extracellular_0] + H+ [cytosol_0] + K+ [cytosol_0] | several | - | Shewanella_sp._S7_bc7__testmultiplegenomes.RAST.CDS.378 | -
rxn05175_c0: spermidine transport via ABC system | H2O [cytosol_0] + ATP [cytosol_0] + Spermidine [extracellular_0] -> ADP [cytosol_0] + Phosphate [cytosol_0] + H+ [cytosol_0] + Spermidine [cytosol_0] | several | 3.6.3.31 | Shewanella_sp._S7_bc7__testmultiplegenomes.RAST.CDS.3815 and Shewanella_sp._S7_bc7__testmultiplegenomes.RAST.CDS.3817 and Shewanella_sp._S7_bc7__testmultiplegenomes.RAST.CDS.3816 | -
rxn05652_c0: spermidine transport in via proton antiport | H+ [extracellular_0] + Spermidine [cytosol_0] <-> H+ [cytosol_0] + Spermidine [extracellular_0] | several | - | unknown gene | -
rxn08924_c0: Mg2 plus importing ATPase | H2O [cytosol_0] + ATP [cytosol_0] + Mg [extracellular_0] -> ADP [cytosol_0] + Phosphate [cytosol_0] + H+ [cytosol_0] + Mg [cytosol_0] | several | 3.6.3.2, 7.2.2.m | unknown gene | -
rxn05616_c0: magnesium transport in/out via permease (no H+) | Mg [cytosol_0] <-> Mg [extracellular_0] | several | 1.A.35.-.- | Shewanella_sp._S7_bc7__testmultiplegenomes.RAST.CDS.598 or Shewanella_sp._S7_bc7__testmultiplegenomes.RAST.CDS.1827 | -

Genes: Shewanella_sp._S7_bc7__testmultiplegenomes.RAST.CDS.2914, Shewanella_sp._S7_bc7__testmultiplegenomes.RAST.CDS.962, Shewanella_sp._S7_bc7__testmultiplegenomes.RAST.CDS.3198, Shewanella_sp._S7_bc7__testmultiplegenomes.RAST.CDS.1120, Shewanella_sp._S7_bc7__testmultiplegenomes.RAST.CDS.3625, Shewanella_sp._S7_bc7__testmultiplegenomes.RAST.CDS.1671, Shewanella_sp._S7_bc7__testmultiplegenomes.RAST.CDS.1672, Shewanella_sp._S7_bc7__testmultiplegenomes.RAST.CDS.1820, Shewanella_sp._S7_bc7__testmultiplegenomes.RAST.CDS.3456, Shewanella_sp._S7_bc7__testmultiplegenomes.RAST.CDS.4016, Shewanella_sp._S7_bc7__testmultiplegenomes.RAST.CDS.4186, Shewanella_sp._S7_bc7__testmultiplegenomes.RAST.CDS.4188, Shewanella_sp._S7_bc7__testmultiplegenomes.RAST.CDS.4207, Shewanella_sp._S7_bc7__testmultiplegenomes.RAST.CDS.1585, Shewanella_sp._S7_bc7__testmultiplegenomes.RAST.CDS.1586, Shewanella_sp._S7_bc7__testmultiplegenomes.RAST.CDS.1471, Shewanella_sp._S7_bc7__testmultiplegenomes.RAST.CDS.4405, Shewanella_sp._S7_bc7__testmultiplegenomes.RAST.CDS.4187, Shewanella_sp._S7_bc7__testmultiplegenomes.RAST.CDS.3719, Shewanella_sp._S7_bc7__testmultiplegenomes.RAST.CDS.2698, Shewanella_sp._S7_bc7__testmultiplegenomes.RAST.CDS.2283, Shewanella_sp._S7_bc7__testmultiplegenomes.RAST.CDS.2287, Shewanella_sp._S7_bc7__testmultiplegenomes.RAST.CDS.2697, Shewanella_sp._S7_bc7__testmultiplegenomes.RAST.CDS.2695, Shewanella_sp._S7_bc7__testmultiplegenomes.RAST.CDS.2696, Shewanella_sp._S7_bc7__testmultiplegenomes.RAST.CDS.3988, Shewanella_sp._S7_bc7__testmultiplegenomes.RAST.CDS.1948, Shewanella_sp._S7_bc7__testmultiplegenomes.RAST.CDS.239, Shewanella_sp._S7_bc7__testmultiplegenomes.RAST.CDS.4157, Shewanella_sp._S7_bc7__testmultiplegenomes.RAST.CDS.227, Shewanella_sp._S7_bc7__testmultiplegenomes.RAST.CDS.240, Shewanella_sp._S7_bc7__testmultiplegenomes.RAST.CDS.3581, Shewanella_sp._S7_bc7__testmultiplegenomes.RAST.CDS.1701, Shewanella_sp._S7_bc7__testmultiplegenomes.RAST.CDS.823, Shewanella_sp._S7_bc7__testmultiplegenomes.RAST.CDS.28, Shewanella_sp._S7_bc7__testmultiplegenomes.RAST.CDS.27, Shewanella_sp._S7_bc7__testmultiplegenomes.RAST.CDS.3410, Shewanella_sp._S7_bc7__testmultiplegenomes.RAST.CDS.124, Shewanella_sp._S7_bc7__testmultiplegenomes.RAST.CDS.123, Shewanella_sp._S7_bc7__testmultiplegenomes.RAST.CDS.4094, Shewanella_sp._S7_bc7__testmultiplegenomes.RAST.CDS.746, Shewanella_sp._S7_bc7__testmultiplegenomes.RAST.CDS.125, Shewanella_sp._S7_bc7__testmultiplegenomes.RAST.CDS.2207, Shewanella_sp._S7_bc7__testmultiplegenomes.RAST.CDS.2206, Shewanella_sp._S7_bc7__testmultiplegenomes.RAST.CDS.3411, Shewanella_sp._S7_bc7__testmultiplegenomes.RAST.CDS.26, Shewanella_sp._S7_bc7__testmultiplegenomes.RAST.CDS.2533, Shewanella_sp._S7_bc7__testmultiplegenomes.RAST.CDS.710, Shewanella_sp._S7_bc7__testmultiplegenomes.RAST.CDS.864, Shewanella_sp._S7_bc7__testmultiplegenomes.RAST.CDS.441, Shewanella_sp._S7_bc7__testmultiplegenomes.RAST.CDS.2192, Shewanella_sp._S7_bc7__testmultiplegenomes.RAST.CDS.198, Shewanella_sp._S7_bc7__testmultiplegenomes.RAST.CDS.3901, Shewanella_sp._S7_bc7__testmultiplegenomes.RAST.CDS.2569, Shewanella_sp._S7_bc7__testmultiplegenomes.RAST.CDS.3871, Shewanella_sp._S7_bc7__testmultiplegenomes.RAST.CDS.2838, Shewanella_sp._S7_bc7__testmultiplegenomes.RAST.CDS.2840, Shewanella_sp._S7_bc7__testmultiplegenomes.RAST.CDS.2837, Shewanella_sp._S7_bc7__testmultiplegenomes.RAST.CDS.2839, Shewanella_sp._S7_bc7__testmultiplegenomes.RAST.CDS.3018, Shewanella_sp._S7_bc7__testmultiplegenomes.RAST.CDS.101, Shewanella_sp._S7_bc7__testmultiplegenomes.RAST.CDS.3848, Shewanella_sp._S7_bc7__testmultiplegenomes.RAST.CDS.2230, Shewanella_sp._S7_bc7__testmultiplegenomes.RAST.CDS.2498, Shewanella_sp._S7_bc7__testmultiplegenomes.RAST.CDS.924, Shewanella_sp._S7_bc7__testmultiplegenomes.RAST.CDS.1607, Shewanella_sp._S7_bc7__testmultiplegenomes.RAST.CDS.904, Shewanella_sp._S7_bc7__testmultiplegenomes.RAST.CDS.839, Shewanella_sp._S7_bc7__testmultiplegenomes.RAST.CDS.2748, Shewanella_sp._S7_bc7__testmultiplegenomes.RAST.CDS.3742, Shewanella_sp._S7_bc7__testmultiplegenomes.RAST.CDS.1841, Shewanella_sp._S7_bc7__testmultiplegenomes.RAST.CDS.3510, Shewanella_sp._S7_bc7__testmultiplegenomes.RAST.CDS.2972, Shewanella_sp._S7_bc7__testmultiplegenomes.RAST.CDS.1634, Shewanella_sp._S7_bc7__testmultiplegenomes.RAST.CDS.12, Shewanella_sp._S7_bc7__testmultiplegenomes.RAST.CDS.2623, Shewanella_sp._S7_bc7__testmultiplegenomes.RAST.CDS.2618, Shewanella_sp._S7_bc7__testmultiplegenomes.RAST.CDS.2622, Shewanella_sp._S7_bc7__testmultiplegenomes.RAST.CDS.1915, Shewanella_sp._S7_bc7__testmultiplegenomes.RAST.CDS.1914, Shewanella_sp._S7_bc7__testmultiplegenomes.RAST.CDS.3011, Shewanella_sp._S7_bc7__testmultiplegenomes.RAST.CDS.925, Shewanella_sp._S7_bc7__testmultiplegenomes.RAST.CDS.1404, Shewanella_sp._S7_bc7__testmultiplegenomes.RAST.CDS.1630, Shewanella_sp._S7_bc7__testmultiplegenomes.RAST.CDS.3815, Shewanella_sp._S7_bc7__testmultiplegenomes.RAST.CDS.3817, Shewanella_sp._S7_bc7__testmultiplegenomes.RAST.CDS.3816, Shewanella_sp._S7_bc7__testmultiplegenomes.RAST.CDS.3507, Shewanella_sp._S7_bc7__testmultiplegenomes.RAST.CDS.592, Shewanella_sp._S7_bc7__testmultiplegenomes.RAST.CDS.3762, Shewanella_sp._S7_bc7__testmultiplegenomes.RAST.CDS.3814, Shewanella_sp._S7_bc7__testmultiplegenomes.RAST.CDS.308, Shewanella_sp._S7_bc7__testmultiplegenomes.RAST.CDS.15, Shewanella_sp._S7_bc7__testmultiplegenomes.RAST.CDS.16, Shewanella_sp._S7_bc7__testmultiplegenomes.RAST.CDS.14, Shewanella_sp._S7_bc7__testmultiplegenomes.RAST.CDS.4242, Shewanella_sp._S7_bc7__testmultiplegenomes.RAST.CDS.1222, Shewanella_sp._S7_bc7__testmultiplegenomes.RAST.CDS.782, Shewanella_sp._S7_bc7__testmultiplegenomes.RAST.CDS.378, Shewanella_sp._S7_bc7__testmultiplegenomes.RAST.CDS.2364, Shewanella_sp._S7_bc7__testmultiplegenomes.RAST.CDS.2454, Shewanella_sp._S7_bc7__testmultiplegenomes.RAST.CDS.3707, Shewanella_sp._S7_bc7__testmultiplegenomes.RAST.CDS.3710, Shewanella_sp._S7_bc7__testmultiplegenomes.RAST.CDS.2452, Shewanella_sp._S7_bc7__testmultiplegenomes.RAST.CDS.3708, Shewanella_sp._S7_bc7__testmultiplegenomes.RAST.CDS.2453, Shewanella_sp._S7_bc7__testmultiplegenomes.RAST.CDS.3706, Shewanella_sp._S7_bc7__testmultiplegenomes.RAST.CDS.2455, Shewanella_sp._S7_bc7__testmultiplegenomes.RAST.CDS.815, Shewanella_sp._S7_bc7__testmultiplegenomes.RAST.CDS.598, Shewanella_sp._S7_bc7__testmultiplegenomes.RAST.CDS.1827, Shewanella_sp._S7_bc7__testmultiplegenomes.RAST.CDS.310, Shewanella_sp._S7_bc7__testmultiplegenomes.RAST.CDS.1392, Shewanella_sp._S7_bc7__testmultiplegenomes.RAST.CDS.2371, Shewanella_sp._S7_bc7__testmultiplegenomes.RAST.CDS.2368, Shewanella_sp._S7_bc7__testmultiplegenomes.RAST.CDS.2369, Shewanella_sp._S7_bc7__testmultiplegenomes.RAST.CDS.524, Shewanella_sp._S7_bc7__testmultiplegenomes.RAST.CDS.3606, Shewanella_sp._S7_bc7__testmultiplegenomes.RAST.CDS.3217, Shewanella_sp._S7_bc7__testmultiplegenomes.RAST.CDS.4194, Shewanella_sp._S7_bc7__testmultiplegenomes.RAST.CDS.4427, Shewanella_sp._S7_bc7__testmultiplegenomes.RAST.CDS.1644, Shewanella_sp._S7_bc7__testmultiplegenomes.RAST.CDS.1642, Shewanella_sp._S7_bc7__testmultiplegenomes.RAST.CDS.3090, Shewanella_sp._S7_bc7__testmultiplegenomes.RAST.CDS.1920, Shewanella_sp._S7_bc7__testmultiplegenomes.RAST.CDS.3673, Shewanella_sp._S7_bc7__testmultiplegenomes.RAST.CDS.483, Shewanella_sp._S7_bc7__testmultiplegenomes.RAST.CDS.788, Shewanella_sp._S7_bc7__testmultiplegenomes.RAST.CDS.103, Shewanella_sp._S7_bc7__testmultiplegenomes.RAST.CDS.139, Shewanella_sp._S7_bc7__testmultiplegenomes.RAST.CDS.4181